6-hydroxymethyl-dihydropterin diphosphate biosynthesis IV (Plasmodium) in Roseicyclus elongatus
Subsystem of Roseibacterium-elongatum (paromita98/RECONSTRUCTION-OF-GENOME-SCALE-METABOLIC-MODEL), a genome-scale metabolic model of Roseicyclus elongatus. It holds 5 reactions and 1 gene.

- H2O + GTP → 2 H+ + Formate + 7,8-Dihydroneopterin 3'-triphosphate in the cytosol. GTP 7,8-8,9-dihydrolase (EC 3.5.4.16), encoded by NZ_CP004372_1_3192279_3191326. KEGG R00424; MetaNetX MNXR100453.
- H2O + Formamidopyrimidine nucleoside triphosphate ⇌ H+ + Formate + 2,5-Diaminopyrimidine nucleoside triphosphate in the cytosol. formamidopyrimidine nucleoside triphosphate amidohydrolase (EC 3.5.4.16), encoded by NZ_CP004372_1_3192279_3191326. MetaNetX MNXR105382.
- 2,5-Diaminopyrimidine nucleoside triphosphate ⇌ 2,5-Diamino-6-(5'-triphosphoryl-3',4'-trihydroxy-2'-oxopentyl)- amino-4-oxopyrimidine in the cytosol. 2,5-Diaminopyrimidine nucleoside triphosphate mutase (EC 3.5.4.16), encoded by NZ_CP004372_1_3192279_3191326. KEGG R05048; MetaNetX MNXR105383.
- 2,5-Diamino-6-(5'-triphosphoryl-3',4'-trihydroxy-2'-oxopentyl)- amino-4-oxopyrimidine → H2O + 7,8-Dihydroneopterin 3'-triphosphate in the cytosol. 2-Amino-4-hydroxy-6-(erythro-1,2,3-trihydroxypropyl) dihydropteridine triphosphate hydrolase (EC 3.5.4.16), encoded by NZ_CP004372_1_3192279_3191326. KEGG R04639; MetaNetX MNXR105370.
- H2O + GTP → H+ + Formamidopyrimidine nucleoside triphosphate in the cytosol. GTP 8,9-hydrolase (EC 3.5.4.16), encoded by NZ_CP004372_1_3192279_3191326. MetaNetX MNXR105308.